Faecalibacterium prausnitzii A2 165 (maitevs/proyecto_redes): Arginine and proline metabolism
Organism: Faecalibacterium prausnitzii
23 reactions and 24 genes.
The model file names no subsystems; reactions are grouped by the subsystem or pathway that their identifiers have in BiGG, VMH, KEGG or MetaCyc, so a group may be only a fragment of its pathway.

reaction | equation | compartment | EC | gene rule | PMID
Acetylornithine transaminase | N(2)-acetyl-L-ornithine + 2-Oxoglutarate <=> 2-acetamido-5-oxopentanoate + L-glutamate | cytosol | 2.6.1.11 | 411483.3.160_7.peg | -
N-acetyl-g-glutamyl-phosphate reductase | 2-acetamido-5-oxopentanoate + NADP+ + phosphate <=> N-acetyl-L-gamma-glutamyl phosphate(3-) + H+ + NADPH | cytosol | 1.2.1.38 | 411483.3.157.peg | -
N-acetylglutamate synthase | Acetyl-CoA + L-glutamate => N-acetyl-L-glutamate(2-) + CoA + H+ | cytosol | 2.3.1.1 | 411483.3.159_19_1.peg or 411483.3.159_19_1.peg | -
Acetylglutamate kinase | N-acetyl-L-glutamate(2-) + ATP-energy => N-acetyl-L-gamma-glutamyl phosphate(3-) + ADP | cytosol | 2.7.2.8 | 411483.3.159_19_1.peg | -
Glutamate 5-kinase | ATP-energy + L-glutamate => ADP + L-Glutamate 5-phosphate | cytosol | 2.7.2.11 | 411483.3.1540.peg | -
Glutamate-5-semialdehyde dehydrogenase, reversible | L-Glutamate 5-phosphate + H+ + NADPH <=> L-Glutamate 5-semialdehyde + NADP+ + phosphate | cytosol | - | 411483.3.peg.1539 | -
L-Glutamate 5-Semialdehyde Dehydratase (Spontaneous) | L-Glutamate 5-semialdehyde => 1-Pyrroline-5-carboxylate + H+ + H2O | cytosol | - | - | -
L-ProlineNADP+ 5-oxidoreductase | NADP+ + L-proline <=> 1-Pyrroline-5-carboxylate + 2 H+ + NADPH | cytosol | - | 411483.3.peg.1541 | -
Carbamoyl-Phosphate Synthase (Glutamine-Hydrolysing) | 2 ATP-energy + L-glutamine + H2O + Bicarbonate => 2 ADP + Carbamoyl phosphate + L-glutamate + 2 H+ + phosphate | cytosol | 6.3.5.5 | 411483.3.284_1.peg or 411483.3.285_4.peg | -
Ornithine carbamoyltransferase | Carbamoyl phosphate + L-Ornithine <=> L-citrulline + H+ + phosphate | cytosol | 2.1.3.3 | 411483.3.155_21.peg or 411483.3.319_21.peg | -
Argininosuccinate Synthase | L-aspartate + ATP-energy + L-citrulline => AMP + N(omega)-(L-Arginino)succinate + H+ + Diphosphate | cytosol | 6.3.4.5 | 411483.3.162_23.peg | -
Argininosuccinate Lyase | N(omega)-(L-Arginino)succinate <=> L-arginine + Fumarate | cytosol | 4.3.2.1 | 411483.3.1375_25.peg or 411483.3.161_26.peg | -
Arginine decarboxylase | L-arginine + H+ => Agmatinium(2+) + CO2 | cytosol | 4.1.1.19 | g.1372.peg.326 | -
Agmatinase | Agmatinium(2+) + H2O => Putrescine + Urea | cytosol | 3.5.3.11 | g.1372.peg.682 | -
Spermidine Synthase | S-Adenosylmethioninamine + Putrescine => 5-Methylthioadenosine + H+ + Spermidine | cytosol | 2.5.1.16 | g.1372.peg.27 | -
Methylthioadenosine nucleosidase | 5-Methylthioadenosine + H2O => 5-Methylthio-D-ribose + Adenine | cytosol | 3.2.2.16, 3.2.2.9 | g.1372.peg.1411 and g.1372.peg.1411 | -
N-acetylornithine carbamoyltransferase | N(2)-acetyl-L-ornithine + Carbamoyl phosphate => phosphate + N-Acetyl-L-citrulline + H+ | cytosol | - | 411483.3.peg.155 or 411483.3.peg.319 | -
L-Erythro-4-Hydroxyglutamate:2-Oxoglutarate Aminotransferase | 2-Oxoglutarate + Erythro-4-hydroxy-L-glutamate(1-) => 4-hydroxy-2-oxoglutarate(2-) + L-glutamate | cytosol | 2.6.1.23 | g.1372.peg.2388 or g.1372.peg.1508 | -
L-ProlineNAD+ 5-Oxidoreductase | NAD+ + L-proline => 1-Pyrroline-5-carboxylate + 2 H+ + NADH | cytosol | 1.5.1.2, 1.5.99.8 | g.1372.peg.866 | -
Aminobutyraldehyde Dehydrogenase | 4-Aminobutanal + H2O + NAD+ => 4-Aminobutanoate + 2 H+ + NADH | cytosol | 1.2.1.-, 1.2.1.19, 1.2.1.3 | g.1372.peg.117 | -
Adenosylmethionine decarboxylase | S-Adenosyl-L-methionine + H+ <=> S-Adenosylmethioninamine + CO2 | cytosol | - | - | -
Ornithine Decarboxylase | H+ + L-Ornithine => CO2 + Putrescine | cytosol | 4.1.1.17 | g.1372.peg.1058 | -
Gamma-glutamyl-gamma aminobutyric acid dehydrogenase, NAD | Gamma-glutamyl-gamma-butyraldehyde + H2O + NAD+ <=> Gamma-glutamyl-gamma aminobutyric acid + 2 H+ + NADH | cytosol | - | g.1372.peg.117 | -